One subsystem of 29360.0 (lanl/friendlyNets), a genome-scale metabolic model of Cellulosilyticum lentocellum: 12 reactions and 17 genes.
The model file names no subsystems; reactions are grouped by the subsystem or pathway that their identifiers have in BiGG, VMH, KEGG or MetaCyc, so a group may be only a fragment of its pathway.

1. maltose glucohydrolase, EC 3.2.1.20
   Maltose + H2O => 2 D-Glucose  (cytosol)
   Genes: ADZ82222.1 or ADZ82497.1

2. Amylomaltase (maltotetraose), EC 2.4.1.25, 2.4.1.8, 3.2.1.20
   Maltose + Maltotetraose <=> D-Glucose + Maltopentaose  (cytosol)
   Genes: ADZ85518.1

3. Maltose:phosphate 1-beta-D-glucosyltransferase, EC 2.4.1.8
   Phosphate + Maltose <=> beta-D-Glucose 1-phosphate + D-Glucose  (cytosol)
   Genes: ADZ85517.1 or ADZ85362.1

4. Amylomaltase (maltopentaose), EC 2.4.1.25, 2.4.1.8, 3.2.1.20
   Maltose + Maltopentaose <=> Maltohexaose + D-Glucose  (cytosol)
   Genes: ADZ85518.1

5. alpha,alpha-Trehalose-6-phosphate phosphoglucohydrolase, EC 3.2.1.122, 3.2.1.93
   Trehalose 6-phosphate + H2O <=> D-glucose-6-phosphate + D-Glucose  (cytosol)
   Genes: ADZ85137.1

6. Amylomaltase (maltotriose), EC 2.4.1.25, 2.4.1.8, 3.2.1.20
   Maltose + Amylotriose <=> D-Glucose + Maltotetraose  (cytosol)
   Genes: ADZ85518.1

7. cellobiose:phosphate alpha-D-glucosyltransferase, EC 2.4.1.20
   Phosphate + CELB <=> D-Glucose + Glucose-1-phosphate  (cytosol)
   Genes: ADZ85667.1 or ADZ84279.1

8. ATP:alpha-D-glucose-1-phosphate adenylyltransferase, EC 2.7.7.27
   ATP + Glucose-1-phosphate => ADPglucose + PPi  (cytosol)
   Genes: ADZ82828.1 or ADZ82827.1

9. CTP:alpha-D-glucose-1-phosphate cytidylyltransferase, EC 2.7.7.33
   CTP + Glucose-1-phosphate => PPi + CDP-glucose  (cytosol)
   Genes: ADZ83430.1

10. sucrose:phosphate alpha-D-glucosyltransferase, EC 2.4.1.7
   Phosphate + Sucrose <=> D-Fructose + Glucose-1-phosphate  (cytosol)
   Genes: ADZ81965.1

11. Maltose alpha-D-glucosylmutase, EC 5.4.99.16
   Maltose <=> TRHL  (cytosol)
   Genes: ADZ84668.1

12. cellobiose glucohydrolase, EC 3.2.1.21, 3.2.1.74
   CELB + H2O => 2 D-Glucose  (cytosol)
   Genes: ADZ82409.1 or ADZ84297.1 or ADZ82295.1 or ADZ83364.1

Genes: ADZ82222.1, ADZ82497.1, ADZ85518.1, ADZ84668.1, ADZ82828.1, ADZ82827.1, ADZ85517.1, ADZ85362.1, ADZ85137.1, ADZ83430.1, ADZ82409.1, ADZ84297.1, ADZ82295.1, ADZ83364.1, ADZ81965.1, ADZ85667.1, ADZ84279.1

Subsystem: Starch and sucrose metabolism